Path2Models BMID000000141137: Pantothenate and CoA biosynthesis
Organism: Thermodesulfovibrio yellowstonii (strain ATCC 51303 / DSM 11347 / YP87)
19 reactions and 16 genes.
The model assigns no subsystems; reactions are grouped by the KEGG pathway of their KEGG reaction, so a group may be only a fragment of its pathway. Arrows are two-way because the pipeline did not curate directions.

reaction | equation | compartment | EC | gene rule | PMID
pyruvate:pyruvate acetaldehydetransferase (decarboxylating) | H(+) + 2 pyruvate <-> CO(2) + 2-acetyllactate | intracellular | 2.2.1.6, 4.1.3.18 | ilvB [THEYE_A1275] or ilvN [THEYE_A1276] | -
2,3-Dihydroxy-3-methylbutanoate:NADP+ oxidoreductase (isomerizing) | H(+) + 2-acetyllactate + NADPH <-> NADP(+) + 2,3-dihydroxy-3-methylbutanoate | intracellular | 1.1.1.86 | ilvC [THEYE_A0653] | -
2,3-Dihydroxy-3-methylbutanoate hydro-lyase | 2,3-dihydroxy-3-methylbutanoate <-> H2O + 3-methyl-2-oxobutanoate | intracellular | 4.2.1.9 | ilvD [THEYE_A0862] | -
L-Valine:2-oxoglutarate aminotransferase | 3-methyl-2-oxobutanoate + L-glutamate <-> L-valine zwitterion + 2-oxoglutarate | intracellular | 2.6.1.42, 2.6.1.6 | THEYE_RS05710 [THEYE_A1153] | -
5,10-Methylenetetrahydrofolate:3-methyl-2-oxobutanoate hydroxymethyltransferase | (6R)-5,10-methylenetetrahydrofolate + H2O + 3-methyl-2-oxobutanoate <-> (6S)-5,6,7,8-tetrahydrofolate + 2-dehydropantoate | intracellular | 2.1.2.11 | panB [THEYE_A0277] | -
(R)-Pantoate:NADP+ 2-oxidoreductase | H(+) + NADPH + 2-dehydropantoate <-> NADP(+) + (R)-pantoate | intracellular | 1.1.1.169 | THEYE_RS07910 [THEYE_A1601] or THEYE_RS08170 [THEYE_A1653] | -
(R)-Pantoate:beta-alanine ligase (AMP-forming) | H(+) + diphosphate(3-) + AMP + (R)-pantothenate <-> beta-alanine zwitterion + ATP + (R)-pantoate | intracellular | 6.3.2.1 | panC [THEYE_A0461] | -
L-aspartate 1-carboxy-lyase (beta-alanine-forming) | H(+) + L-aspartate(1-) <-> CO(2) + beta-alanine zwitterion | intracellular | 4.1.1.11, 4.1.1.15 | panD [THEYE_A1874] | -
Pantothenate amidohydrolase | H2O + (R)-pantothenate <-> beta-alanine zwitterion + (R)-pantoate | intracellular | 3.5.1.22 | panC [THEYE_A0461] | -
N-[(R)-4'-Phosphopantothenoyl]-L-cysteine carboxy-lyase | H(+) + N-[(R)-4-phosphonatopantothenoyl]-L-cysteinate <-> CO(2) + D-pantetheine 4'-phosphate | intracellular | 4.1.1.36 | coaBC [THEYE_A0402] | -
ATP:pantothenate 4'-phosphotransferase | H(+) + D-pantetheine 4'-phosphate + ADP <-> pantetheine + ATP | intracellular | 2.7.1.33, 2.7.1.34 | THEYE_RS07955 [THEYE_A1610] or THEYE_RS08215 [THEYE_A1662] | -
ATP:pantetheine-4'-phosphate adenylyltransferase | H(+) + ATP + D-pantetheine 4'-phosphate <-> diphosphate(3-) + 3'-dephospho-CoA(2-) | intracellular | 2.7.7.3 | coaD [THEYE_A0803] | -
ATP:dephospho-CoA 3'-phosphotransferase | H(+) + CoA + ADP <-> ATP + 3'-dephospho-CoA(2-) | intracellular | 2.7.1.24 | coaE [THEYE_A0705] | -
Dephospho-CoA nucleotidohydrolase | H2O + 3'-dephospho-CoA(2-) <-> 2 H(+) + AMP + D-pantetheine 4'-phosphate | intracellular | 3.6.1.9 | coaD [THEYE_A0803] | -
(R)-4'-Phosphopantothenate:L-cysteine ligase | H(+) + diphosphate(3-) + AMP + N-[(R)-4-phosphonatopantothenoyl]-L-cysteinate <-> ATP + (R)-4'-phosphopantothenate + L-cysteine zwitterion | intracellular | 6.3.2.5 | coaBC [THEYE_A0402] | -
(R)-4'-Phosphopantothenate:L-cysteine ligase | (R)-4'-phosphopantothenate + L-cysteine zwitterion + CTP(3-) <-> H(+) + diphosphate(3-) + CMP + N-[(R)-4-phosphonatopantothenoyl]-L-cysteinate | intracellular | 6.3.2.5 | coaBC [THEYE_A0402] | -
ATP:pantothenate 4'-phosphotransferase | H(+) + N-[(R)-4-phosphonatopantothenoyl]-L-cysteinate + ADP <-> ATP + N-[(R)-pantothenoyl]-L-cysteinate | intracellular | 2.7.1.33 | THEYE_RS07955 [THEYE_A1610] or THEYE_RS08215 [THEYE_A1662] | -
ATP:pantothenate 4'-phosphotransferase | H(+) + (R)-4'-phosphopantothenate + ADP <-> ATP + (R)-pantothenate | intracellular | 2.7.1.33 | THEYE_RS07955 [THEYE_A1610] or THEYE_RS08215 [THEYE_A1662] | -
CoA:apo-[acyl-carrier-protein] pantetheinephosphotransferase | CoA + apo-[acyl-carrier protein] <-> adenosine 3',5'-bisphosphate + holo-[acyl-carrier protein] | intracellular | 2.7.8.-, 2.7.8.7 | acpS [THEYE_A0540] | -

Genes: THEYE_RS05710, ilvD, ilvB, ilvN, panC, panD, coaE, acpS, THEYE_RS07955, THEYE_RS08215, coaBC, THEYE_RS07910, THEYE_RS08170, panB, ilvC, coaD